A KEGG organism pathway
Organism: Shewanella loihica (Prokaryotes > Bacteria > other Gammaproteobacteria > Shewanella)
Genes are placed on KEGG's reference pathway by orthology. The organism may not use every step.

## Reaction sequence 1
1. Pyruvate => (S)-2-Acetolactate. (S)-2-Acetolactate + CO2 <=> 2 Pyruvate (R00226, EC 2.2.1.6). Catalysed by acetolactate synthase I/II/III large subunit: Shew_0289, Shew_1776; acetolactate synthase I/III small subunit: Shew_1775; acetolactate synthase II small subunit: Shew_0290.
2. (S)-2-Acetolactate <=> 3-Hydroxy-3-methyl-2-oxobutanoic acid (R05071, EC 1.1.1.86). Catalysed by ketol-acid reductoisomerase: Shew_0288.
3. 3-Hydroxy-3-methyl-2-oxobutanoic acid => (R)-2,3-Dihydroxy-3-methylbutanoate. (R)-2,3-Dihydroxy-3-methylbutanoate + NADP+ <=> 3-Hydroxy-3-methyl-2-oxobutanoic acid + NADPH + H+ (R04440, EC 1.1.1.86). Catalysed by ketol-acid reductoisomerase: Shew_0288.
- Alternative to steps 2-3: (S)-2-Acetolactate => (R)-2,3-Dihydroxy-3-methylbutanoate. (R)-2,3-Dihydroxy-3-methylbutanoate + NADP+ <=> (S)-2-Acetolactate + NADPH + H+ (R04439, EC 1.1.1.86). Catalysed by ketol-acid reductoisomerase: Shew_0288.
4. (R)-2,3-Dihydroxy-3-methylbutanoate => 3-Methyl-2-oxobutanoic acid. (R)-2,3-Dihydroxy-3-methylbutanoate <=> 3-Methyl-2-oxobutanoic acid + H2O (R04441, EC 4.2.1.9). Catalysed by dihydroxy-acid dehydratase: Shew_0292.
5. 3-Methyl-2-oxobutanoic acid <=> L-Valine. L-Valine + 2-Oxoglutarate <=> 3-Methyl-2-oxobutanoic acid + L-Glutamate (R01214, EC 2.6.1.42). Catalysed by branched-chain amino acid aminotransferase: Shew_0278, Shew_0291.
6. New starting compound: 2-Oxobutanoate => (S)-2-Aceto-2-hydroxybutanoate. Pyruvate + 2-Oxobutanoate <=> (S)-2-Aceto-2-hydroxybutanoate + CO2 (R08648, EC 2.2.1.6). Catalysed by acetolactate synthase I/II/III large subunit: Shew_0289, Shew_1776; acetolactate synthase I/III small subunit: Shew_1775; acetolactate synthase II small subunit: Shew_0290.
7. (S)-2-Aceto-2-hydroxybutanoate <=> (R)-3-Hydroxy-3-methyl-2-oxopentanoate (R05069, EC 1.1.1.86). Catalysed by ketol-acid reductoisomerase: Shew_0288.
8. (R)-3-Hydroxy-3-methyl-2-oxopentanoate => (R)-2,3-Dihydroxy-3-methylpentanoate. (R)-2,3-Dihydroxy-3-methylpentanoate + NADP+ <=> (R)-3-Hydroxy-3-methyl-2-oxopentanoate + NADPH + H+ (R05068, EC 1.1.1.86). Catalysed by ketol-acid reductoisomerase: Shew_0288.
9. (R)-2,3-Dihydroxy-3-methylpentanoate => (S)-3-Methyl-2-oxopentanoic acid. (R)-2,3-Dihydroxy-3-methylpentanoate <=> (S)-3-Methyl-2-oxopentanoic acid + H2O (R05070, EC 4.2.1.9). Catalysed by dihydroxy-acid dehydratase: Shew_0292.
10. (S)-3-Methyl-2-oxopentanoic acid <=> L-Isoleucine. L-Isoleucine + 2-Oxoglutarate <=> (S)-3-Methyl-2-oxopentanoic acid + L-Glutamate (R02199, EC 2.6.1.42). Catalysed by branched-chain amino acid aminotransferase: Shew_0278, Shew_0291.

## Reaction sequence 2
1. Oxaloacetate + Acetyl-CoA => Citrate. Citrate + CoA <=> Acetyl-CoA + H2O + Oxaloacetate (R00351, EC 2.3.3.1, 2.3.3.5). Catalysed by citrate synthase: Shew_1650; 2-methylcitrate synthase: Shew_1821.
2. Citrate => Isocitrate. Citrate <=> cis-Aconitate + H2O (R01325, EC 4.2.1.3). Catalysed by aconitate hydratase 2 / 2-methylisocitrate dehydratase: Shew_3424. Then: Isocitrate <=> cis-Aconitate + H2O (R01900, EC 4.2.1.3). Catalysed by aconitate hydratase 2 / 2-methylisocitrate dehydratase: Shew_3424. Alternatively: Citrate <=> Isocitrate (R01324, EC 4.2.1.3). Catalysed by aconitate hydratase 2 / 2-methylisocitrate dehydratase: Shew_3424.
3. Isocitrate => 2-Oxoglutarate. Isocitrate + NADP+ <=> Oxalosuccinate + NADPH + H+ (R01899, EC 1.1.1.42). Catalysed by isocitrate dehydrogenase: Shew_1563. Then: Oxalosuccinate <=> 2-Oxoglutarate + CO2 (R00268, EC 1.1.1.42). Catalysed by isocitrate dehydrogenase: Shew_1563. Alternatively: Isocitrate + NADP+ <=> 2-Oxoglutarate + CO2 + NADPH + H+ (R00267, EC 1.1.1.42). Catalysed by isocitrate dehydrogenase: Shew_1563. Alternatively: Isocitrate + NAD+ <=> 2-Oxoglutarate + CO2 + NADH + H+ (R00709, EC 1.1.1.41). Catalysed by isocitrate dehydrogenase (NAD+): Shew_2760.

## Reaction sequence 3
1. L-Glutamate => N-Acetyl-L-glutamate. Acetyl-CoA + L-Glutamate <=> CoA + N-Acetyl-L-glutamate (R00259, EC 2.3.1.1). Catalysed by amino-acid N-acetyltransferase: Shew_3478.
2. N-Acetyl-L-glutamate => N-Acetyl-L-glutamate 5-phosphate. ATP + N-Acetyl-L-glutamate <=> ADP + N-Acetyl-L-glutamate 5-phosphate (R02649, EC 2.7.2.8). Catalysed by acetylglutamate kinase: Shew_0203.
3. N-Acetyl-L-glutamate 5-phosphate => N-Acetyl-L-glutamate 5-semialdehyde. N-Acetyl-L-glutamate 5-semialdehyde + Orthophosphate + NADP+ <=> N-Acetyl-L-glutamate 5-phosphate + NADPH + H+ (R03443, EC 1.2.1.38). Catalysed by N-acetyl-gamma-glutamyl-phosphate reductase: Shew_0202.
4. N-Acetyl-L-glutamate 5-semialdehyde => N-Acetylornithine. N-Acetylornithine + 2-Oxoglutarate <=> N-Acetyl-L-glutamate 5-semialdehyde + L-Glutamate (R02283, EC 2.6.1.11). Catalysed by acetylornithine/N-succinyldiaminopimelate aminotransferase: Shew_0578.
5. N-Acetylornithine => L-Ornithine. N-Acetylornithine + H2O <=> Acetate + L-Ornithine (R00669, EC 3.5.1.16). Catalysed by acetylornithine deacetylase: Shew_0201.

## Reaction sequence 4
1. 3-Methyl-2-oxobutanoic acid + Acetyl-CoA => alpha-Isopropylmalate. alpha-Isopropylmalate + CoA <=> Acetyl-CoA + 3-Methyl-2-oxobutanoic acid + H2O (R01213, EC 2.3.3.13). Catalysed by 2-isopropylmalate synthase: Shew_3472.
2. alpha-Isopropylmalate => (2R,3S)-3-Isopropylmalate. alpha-Isopropylmalate <=> 2-Isopropylmaleate + H2O (R03968, EC 4.2.1.33). Catalysed by 3-isopropylmalate/(R)-2-methylmalate dehydratase large subunit: Shew_3470; 3-isopropylmalate/(R)-2-methylmalate dehydratase small subunit: Shew_3469. Then: (2R,3S)-3-Isopropylmalate <=> 2-Isopropylmaleate + H2O (R04001, EC 4.2.1.33). Catalysed by 3-isopropylmalate/(R)-2-methylmalate dehydratase large subunit: Shew_3470; 3-isopropylmalate/(R)-2-methylmalate dehydratase small subunit: Shew_3469.
3. (2R,3S)-3-Isopropylmalate => 4-Methyl-2-oxopentanoate. (2R,3S)-3-Isopropylmalate + NAD+ <=> (2S)-2-Isopropyl-3-oxosuccinate + NADH + H+ (R04426, EC 1.1.1.85). Catalysed by 3-isopropylmalate dehydrogenase: Shew_3471. Then: 4-Methyl-2-oxopentanoate + CO2 <=> (2S)-2-Isopropyl-3-oxosuccinate (R01652). Non-enzymatic.

## Reaction sequence 5 (genes listed for only part of it)
1. Pyruvate => (R)-2-Methylmalate. Reaction R07399. No gene is listed for this step.
2. (R)-2-Methylmalate => 2-Methylmaleate. (R)-2-Methylmalate <=> 2-Methylmaleate + H2O (R03896, EC 4.2.1.35). Catalysed by 3-isopropylmalate/(R)-2-methylmalate dehydratase large subunit: Shew_3470; 3-isopropylmalate/(R)-2-methylmalate dehydratase small subunit: Shew_3469.
3. 2-Methylmaleate => D-erythro-3-Methylmalate. 2-Methylmaleate + H2O <=> D-erythro-3-Methylmalate (R03898, EC 4.2.1.35). Catalysed by 3-isopropylmalate/(R)-2-methylmalate dehydratase large subunit: Shew_3470; 3-isopropylmalate/(R)-2-methylmalate dehydratase small subunit: Shew_3469.
4. D-erythro-3-Methylmalate => 2-Oxobutanoate. 2-Oxobutanoate + CO2 + NADH + H+ <=> D-erythro-3-Methylmalate + NAD+ (R00994, EC 1.1.1.85). Catalysed by 3-isopropylmalate dehydrogenase: Shew_3471.

## Further reactions
- L-Aspartate => 4-Phospho-L-aspartate. ATP + L-Aspartate <=> ADP + 4-Phospho-L-aspartate (R00480, EC 2.7.2.4). Catalysed by aspartate kinase: Shew_0779.
- 4-Phospho-L-aspartate => L-Aspartate 4-semialdehyde. L-Aspartate 4-semialdehyde + Orthophosphate + NADP+ <=> 4-Phospho-L-aspartate + NADPH + H+ (R02291, EC 1.2.1.11). Catalysed by aspartate-semialdehyde dehydrogenase: Shew_2308.
- 2-Oxoglutarate <=> L-Glutamate. L-Alanine + 2-Oxoglutarate <=> Pyruvate + L-Glutamate (R00258, EC 2.6.1.2). Catalysed by alanine-synthesizing transaminase: Shew_1914.
- Links 2-Oxoglutarate + L-Phenylalanine and L-Glutamate + Phenylpyruvate. L-Phenylalanine + 2-Oxoglutarate <=> Phenylpyruvate + L-Glutamate (R00694, EC 2.6.1.1). Catalysed by aspartate aminotransferase: Shew_1951.
- Links 2-Oxoglutarate + L-Tyrosine and L-Glutamate + 3-(4-Hydroxyphenyl)pyruvate. L-Tyrosine + 2-Oxoglutarate <=> 3-(4-Hydroxyphenyl)pyruvate + L-Glutamate (R00734, EC 2.6.1.1). Catalysed by aspartate aminotransferase: Shew_1951.
- 2-Oxoglutarate => Succinyl-CoA. 2-Oxoglutarate + CoA + NAD+ <=> Succinyl-CoA + CO2 + NADH + H+ (R08549, EC 1.2.1.105). Catalysed by 2-oxoglutarate dehydrogenase E1 component: Shew_1655; dihydrolipoyl dehydrogenase: Shew_3429; 2-oxoglutarate dehydrogenase E2 component (dihydrolipoamide succinyltransferase): Shew_1656.
- 2-Oxoadipate => Glutaryl-CoA. 2-Oxoadipate + CoA + NAD+ <=> Glutaryl-CoA + CO2 + NADH + H+ (R01933, EC 1.2.1.-). Catalysed by dihydrolipoyl dehydrogenase: Shew_3429; 2-oxoglutarate dehydrogenase E2 component (dihydrolipoamide succinyltransferase): Shew_1656.
- Pyruvate => Acetyl-CoA. Pyruvate + CoA + NAD+ <=> Acetyl-CoA + CO2 + NADH + H+ (R00209, EC 1.2.1.104). Catalysed by pyruvate dehydrogenase E1 component: Shew_3431; dihydrolipoyl dehydrogenase: Shew_3429; pyruvate dehydrogenase E2 component (dihydrolipoyllysine-residue acetyltransferase): Shew_3430.
- 3-Methyl-2-oxobutanoic acid => 2-Methylpropanoyl-CoA. 3-Methyl-2-oxobutanoic acid + CoA + NAD+ <=> 2-Methylpropanoyl-CoA + CO2 + NADH + H+ (R01210, EC 1.2.1.25). Catalysed by 2-oxoisovalerate dehydrogenase E1 component subunit alpha: Shew_1925; 2-oxoisovalerate dehydrogenase E1 component subunit beta: Shew_1926; dihydrolipoyl dehydrogenase: Shew_3429; 2-oxoisovalerate dehydrogenase E2 component (dihydrolipoyl transacylase): Shew_1927; 2-oxoisovalerate dehydrogenase E1 component: Shew_0901.
- 2-Oxobutanoate <=> (S)-2-Aminobutanoate. (S)-2-Aminobutanoate + 2-Oxoglutarate <=> 2-Oxobutanoate + L-Glutamate (R10991, EC 2.6.1.42). Catalysed by branched-chain amino acid aminotransferase: Shew_0278, Shew_0291.
- (S)-3-Methyl-2-oxopentanoic acid => (S)-2-Methylbutanoyl-CoA. (S)-3-Methyl-2-oxopentanoic acid + CoA + NAD+ <=> (S)-2-Methylbutanoyl-CoA + CO2 + NADH + H+ (R03171, EC 1.2.1.25). Catalysed by 2-oxoisovalerate dehydrogenase E1 component subunit alpha: Shew_1925; 2-oxoisovalerate dehydrogenase E1 component subunit beta: Shew_1926; dihydrolipoyl dehydrogenase: Shew_3429; 2-oxoisovalerate dehydrogenase E2 component (dihydrolipoyl transacylase): Shew_1927; 2-oxoisovalerate dehydrogenase E1 component: Shew_0901.
- Oxaloacetate <=> L-Aspartate. L-Aspartate + 2-Oxoglutarate <=> Oxaloacetate + L-Glutamate (R00355, EC 2.6.1.1). Catalysed by aspartate aminotransferase: Shew_1951.
- alpha-Isopropylmalate => (2R,3S)-3-Isopropylmalate. (2R,3S)-3-Isopropylmalate <=> alpha-Isopropylmalate (R10170, EC 4.2.1.33). Catalysed by 3-isopropylmalate/(R)-2-methylmalate dehydratase large subunit: Shew_3470; 3-isopropylmalate/(R)-2-methylmalate dehydratase small subunit: Shew_3469.
- (2R,3S)-3-Isopropylmalate => 4-Methyl-2-oxopentanoate. (2R,3S)-3-Isopropylmalate + NAD+ <=> 4-Methyl-2-oxopentanoate + CO2 + NADH + H+ (R10052, EC 1.1.1.85). Catalysed by 3-isopropylmalate dehydrogenase: Shew_3471.
- 4-Methyl-2-oxopentanoate <=> L-Leucine. L-Leucine + 2-Oxoglutarate <=> 4-Methyl-2-oxopentanoate + L-Glutamate (R01090, EC 2.6.1.42). Catalysed by branched-chain amino acid aminotransferase: Shew_0278, Shew_0291.
- 4-Methyl-2-oxopentanoate => 3-Methylbutanoyl-CoA. 4-Methyl-2-oxopentanoate + CoA + NAD+ <=> 3-Methylbutanoyl-CoA + CO2 + NADH + H+ (R01651, EC 1.2.1.25). Catalysed by 2-oxoisovalerate dehydrogenase E1 component subunit alpha: Shew_1925; 2-oxoisovalerate dehydrogenase E1 component subunit beta: Shew_1926; dihydrolipoyl dehydrogenase: Shew_3429; 2-oxoisovalerate dehydrogenase E2 component (dihydrolipoyl transacylase): Shew_1927; 2-oxoisovalerate dehydrogenase E1 component: Shew_0901.
- L-Alanine <=> Pyruvate. L-Alanine + Glyoxylate <=> Pyruvate + Glycine (R00369, EC 2.6.1.44). Catalysed by alanine-glyoxylate transaminase / serine-glyoxylate transaminase / serine-pyruvate transaminase: Shew_0294.
- 2-(2'-Methylthio)ethylmalic acid <=> 3-(2'-Methylthio)ethylmalic acid (R08620, EC 4.2.1.170). Catalysed by 3-isopropylmalate/(R)-2-methylmalate dehydratase large subunit: Shew_3470.
- Links 2-Oxo-5-methylthiopentanoic acid and Homomethionine. 2-Oxo-5-methylthiopentanoic acid + L-Amino acid <=> Homomethionine + 2-Oxo acid (R08622, EC 2.6.1.-). Catalysed by branched-chain amino acid aminotransferase: Shew_0278, Shew_0291.
- 2-(3'-Methylthio)propylmalic acid <=> 3-(3'-Methylthio)propylmalic acid (R08624, EC 4.2.1.170). Catalysed by 3-isopropylmalate/(R)-2-methylmalate dehydratase large subunit: Shew_3470.
- Links 2-Oxo-6-methylthiohexanoic acid and Dihomomethionine. 2-Oxo-6-methylthiohexanoic acid + L-Amino acid <=> Dihomomethionine + 2-Oxo acid (R08626, EC 2.6.1.-). Catalysed by branched-chain amino acid aminotransferase: Shew_0278, Shew_0291.
- 2-(4'-Methylthio)butylmalic acid <=> 3-(4'-Methylthio)butylmalic acid (R08628, EC 4.2.1.170). Catalysed by 3-isopropylmalate/(R)-2-methylmalate dehydratase large subunit: Shew_3470.
- 2-(5'-Methylthio)pentylmalic acid <=> 3-(5'-Methylthio)pentylmalic acid (R08634, EC 4.2.1.170). Catalysed by 3-isopropylmalate/(R)-2-methylmalate dehydratase large subunit: Shew_3470.
- 2-(6'-Methylthio)hexylmalic acid <=> 3-(6'-Methylthio)hexylmalic acid (R08641, EC 4.2.1.170). Catalysed by 3-isopropylmalate/(R)-2-methylmalate dehydratase large subunit: Shew_3470.
- 2-(7'-Methylthio)heptylmalic acid <=> 3-(7'-Methylthio)heptylmalic acid (R08645, EC 4.2.1.170). Catalysed by 3-isopropylmalate/(R)-2-methylmalate dehydratase large subunit: Shew_3470.

This pathway is 2-Oxocarboxylic acid metabolism - Shewanella loihica.
KEGG pathway slo01210
Class: Pathway map

2-Oxocarboxylic acids, also called 2-oxo acids and alpha-keto acids, are the most elementary set of metabolites that includes pyruvate (2-oxopropanoate), 2-oxobutanoate, oxaloacetate (2-oxosuccinate) and 2-oxoglutarate. This diagram illustrates the architecture of chain extension and modification reaction modules for 2-oxocarboxylic acids. The chain extension module RM001 is a tricarboxylic pathway where acetyl-CoA derived carbon is used to extend the chain length by one. The chain modification modules RM002 (including RM032) and RM033, together with a reductive amination step (RC00006 or RC00036), generate basic and branched-chain amino acids, respectively. The modification module RM030 is used in the biosynthesis of glucosinolates, a class of plant secondary metabolites, for conversion to oxime followed by addition of thio-glucose moiety. Furthermore, the chain extension from 2-oxoadipate to 2-oxosuberate is followed by coenzyme B biosynthesis in methonogenic archaea.

## Modules complete in this genome
- Valine/isoleucine biosynthesis, pyruvate => valine / 2-oxobutanoate => isoleucine (M00019)
- Ornithine biosynthesis, glutamate => ornithine (M00028)
- Citrate cycle, first carbon oxidation, oxaloacetate => 2-oxoglutarate (M00010)
- Citrate cycle, second carbon oxidation, 2-oxoglutarate => oxaloacetate (M00011)
- Leucine biosynthesis, 2-oxoisovalerate => 2-oxoisocaproate (M00432)
- Pyruvate oxidation, pyruvate => acetyl-CoA (M00307)
